bin26.fa_assembly.RAST.mdl (vicru93/Community-scale-metabolic-modelling-in-AD): Cell Envelope Biosynthesis
Organism: an organism or community that the file does not name
7 reactions and 5 genes.
The model file names no subsystems; reactions are grouped by the subsystem or pathway that their identifiers have in BiGG, VMH, KEGG or MetaCyc, so a group may be only a fragment of its pathway.

- ATP + ACP + hexadecenoate => PPi + AMP + 2 H+ + Hexadecenoyl-ACP in the cytosol. acyl-[acyl-carrier-protein] synthetase  (n-C16:1) (EC 6.2.1.20), encoded by bin26.fa_assembly.RAST.CDS.45 and bin26.fa_assembly.RAST.CDS.45_mRNA.
- (R)-3-hydroxy-cis-dodec-5-enoyl-[acyl-carrier protein] <=> H2O + trans-3-cis-5-dodecenoyl-[acyl-carrier protein] in the cytosol. 3-hydroxyacyl-[acyl-carrier-protein] dehydratase (n-C12:1) (EC 4.2.1.61), encoded by bin26.fa_assembly.RAST.CDS.2913 and bin26.fa_assembly.RAST.CDS.2913_mRNA.
- ATP + ddca + ACP => PPi + AMP + H+ + Dodecanoyl-ACP in the cytosol. laurate-[acyl-carrier-protein] ligase (EC 6.2.1.20), encoded by bin26.fa_assembly.RAST.CDS.45 and bin26.fa_assembly.RAST.CDS.45_mRNA.
- R-3-Hydroxyoctadecanoyl-acyl-carrierprotein- <=> H2O + trans-octadec-2-enoyl-[acyl-carrier protein] in the cytosol. 3-hydroxyacyl-[acyl-carrier-protein] dehydratase (n-C18:0) (EC 4.2.1.61), encoded by bin26.fa_assembly.RAST.CDS.2913 and bin26.fa_assembly.RAST.CDS.2913_mRNA.
- NADH + H+ + trans-octadec-2-enoyl-[acyl-carrier protein] <=> NAD + Octadecanoyl-ACP in the cytosol. enoyl-[acyl-carrier-protein] reductase (NADH) (n-C18:0) (EC 1.3.1.9), encoded by bin26.fa_assembly.RAST.CDS.2917.
- ATP + ACP + tetradecenoate => PPi + AMP + 2 H+ + Tetradecenoyl-ACP in the cytosol. acyl-[acyl-carrier-protein] synthetase  (n-C14:1) (EC 6.2.1.20), encoded by bin26.fa_assembly.RAST.CDS.45 and bin26.fa_assembly.RAST.CDS.45_mRNA.
- (R)-3-hydroxy-cis-myristol-7-eoyl-[acyl-carrier protein] <=> H2O + trans-3-cis-7-myristoleoyl-[acyl-carrier protein] in the cytosol. 3-hydroxyacyl-[acyl-carrier-protein] dehydratase (n-C14:1) (EC 4.2.1.61), encoded by bin26.fa_assembly.RAST.CDS.2913 and bin26.fa_assembly.RAST.CDS.2913_mRNA.

Genes: bin26.fa_assembly.RAST.CDS.45, bin26.fa_assembly.RAST.CDS.45_mRNA, bin26.fa_assembly.RAST.CDS.2913, bin26.fa_assembly.RAST.CDS.2913_mRNA, bin26.fa_assembly.RAST.CDS.2917